One subsystem of Lactobacillus pentosus strain SLC13 (Tjmoutinho/Lactobacillus), a genome-scale metabolic model of Lactiplantibacillus pentosus: 3 reactions and 2 genes.
The model file names no subsystems; reactions are grouped by the subsystem or pathway that their identifiers have in BiGG, VMH, KEGG or MetaCyc, so a group may be only a fragment of its pathway.

- H2O + NADP + 5-(2'-Formylethyl)-4,6-dihydroxypicolinate <=> NADPH + 2 H+ + 5-(2'-Carboxyethyl)-4,6-dihydroxypicolinate in the cytosol. rxn03366 (EC 1.2.1.-), encoded by 1589_._15_._peg_._2772.
- H2O + NAD + 5-(2'-Formylethyl)-4,6-dihydroxypicolinate <=> NADH + 2 H+ + 5-(2'-Carboxyethyl)-4,6-dihydroxypicolinate in the cytosol. rxn03365 (EC 1.2.1.-), encoded by 1589_._15_._peg_._2772.
- H2O + Indole-3-acetamide => NH3 + Indoleacetate in the cytosol. Indole-3-acetamide amidohydrolase (EC 3.5.1.4), encoded by 1589_._15_._peg_._1319.

Genes: 1589_._15_._peg_._2772, 1589_._15_._peg_._1319

Subsystem: Tryptophan metabolism